Primary bile acid biosynthesis in Parabacteroides johnsonii (metagenomic species pangenome msp_0083)
Subsystem of Gut microbiome atlas model msp_0083, a genome-scale metabolic model of Parabacteroides johnsonii (metagenomic species pangenome msp_0083). It holds 4 reactions.
The model file names no subsystems; reactions are grouped by the subsystem or pathway that their identifiers have in BiGG, VMH, KEGG or MetaCyc, so a group may be only a fragment of its pathway.

- H2O + Taurocholate <-> Taurine + Cholate in the cytosol. Taurocholate amidohydrolase (EC 3.5.1.24), no gene assigned.
- H2O + Taurochenodeoxycholate <-> Taurine + Chenodiol in the cytosol. chenodeoxycholoyltaurine amidohydrolase (EC 3.5.1.24, 3.5.1.74), no gene assigned.
- H2O + Glycochenodeoxycholate <-> Glycine + Chenodiol in the cytosol. Glycochenodeoxycholate amidohydrolase (EC 3.5.1.24), no gene assigned.
- H2O + Glycocholate <-> Glycine + Cholate in the cytosol. Glycocholate amidohydrolase (EC 3.5.1.24), no gene assigned.